One subsystem of Lactobacillus rhamnosus strain Lrh19 (Tjmoutinho/Lactobacillus), a genome-scale metabolic model of Lacticaseibacillus rhamnosus: 12 reactions and 8 genes.
The model file names no subsystems; reactions are grouped by the subsystem or pathway that their identifiers have in BiGG, VMH, KEGG or MetaCyc, so a group may be only a fragment of its pathway.

1. ATP:L-glutamate 5-phosphotransferase, EC 2.7.2.11
   ATP + L-Glutamate <=> ADP + L-Glutamyl 5-phosphate  (cytosol)
   Genes: 47715_._146_._peg_._1393

2. L-glutamate-5-semialdehyde:NADP+ 5-oxidoreductase (phosphorylating), EC 1.2.1.41
   NADPH + H+ + L-Glutamyl 5-phosphate => NADP + Phosphate + L-Glutamate5-semialdehyde  (cytosol)
   Genes: 47715_._146_._peg_._1392

3. L-glutamate 5-semialdehyde dehydratase (spontaneous)
   L-Glutamate5-semialdehyde => H2O + H+ + 1-Pyrroline-5-carboxylate  (cytosol)

4. L-Proline:NADP+ 5-oxidoreductase, EC 1.5.1.2
   NADP + L-Proline <=> NADPH + 2 H+ + 1-Pyrroline-5-carboxylate  (cytosol)
   Genes: 47715_._146_._peg_._1597

5. L-Proline:NAD+ 5-oxidoreductase, EC 1.5.1.2
   NAD + L-Proline <=> NADH + 2 H+ + 1-Pyrroline-5-carboxylate  (cytosol)
   Genes: 47715_._146_._peg_._1597

6. L-Ornithine:2-oxo-acid aminotransferase, EC 2.6.1.13
   L-Glutamate + L-Glutamate5-semialdehyde => 2-Oxoglutarate + Ornithine  (cytosol)

7. L-ornithine carboxy-lyase (putrescine-forming), EC 4.1.1.17
   Ornithine + H+ => CO2 + Putrescine  (cytosol)
   Genes: 47715_._146_._peg_._2955 or 47715_._146_._peg_._353

8. L-Arginine:4-aminobutanoate amidinotransferase, EC 2.1.4.1
   L-Arginine + GABA <=> Ornithine + 4-Guanidinobutanoate  (cytosol)
   Genes: 47715_._146_._peg_._134

9. gamma-glutamyl-gamma aminobutyric acid dehydrogenase, EC 1.2.1.-
   H2O + NADP + gamma-glutamyl-gamma-butyraldehyde => NADPH + 2 H+ + gamma-Glutamyl-GABA  (cytosol)
   Genes: 47715_._146_._peg_._357

10. 4-Guanidinobutanamide amidohydrolase, EC 3.5.1.4
   H2O + 4-Guanidinobutanamide => NH3 + 4-Guanidinobutanoate  (cytosol)
   Genes: 47715_._146_._peg_._233

11. 4-aminobutanal:NAD+ 1-oxidoreductase, EC 1.2.1.-, 1.2.1.19, 1.2.1.3
   H2O + NAD + 4-Aminobutanal => NADH + 2 H+ + GABA  (cytosol)
   Genes: 47715_._146_._peg_._357

12. rxn05126, EC 1.2.1.-
   H2O + NAD + gamma-glutamyl-gamma-butyraldehyde => NADH + 2 H+ + gamma-Glutamyl-GABA  (cytosol)
   Genes: 47715_._146_._peg_._357

Subsystem: Arginine and proline metabolism